# Phospholipid Biosynthesis CL(10:0/16:1(9Z)/10:0/16:1(9Z)) (SMP0559000)

Organism: Bacteroides eggerthii 1_2_48FAA
Category: Metabolite Pathway / Metabolic
Propagated by homology from SMP0001767

## Description
Phospholipids are membrane components in E. coli. The major phospholipids of E. coli are phosphatidylethanolamine, phosphatidylglycerol, and cardiolipin. All phospholipids contain sn-glycerol-3-phosphate esterified with fatty acids at the sn-1 and sn-2 positions. The reaction starts from a glycerone phosphate (dihydroxyacetone phosphate) produced in glycolysis. The glycerone phosphate is transformed into an sn-glycerol 3-phosphate (glycerol 3 phosphate) by NADPH-driven glycerol-3-phosphate dehydrogenase. sn-Glycerol 3-phosphate is transformed to a 1-acyl-sn-glycerol 3-phosphate (lysophosphatidic acid). This can be achieved by an sn-glycerol-3-phosphate acyltransferase that interacts either with a long-chain acyl-CoA or with an acyl-[acp]. The 1-acyl-sn-glycerol 3-phosphate is transformed into a 1,2-diacyl-sn-glycerol 3-phosphate (phosphatidic acid) through a 1-acylglycerol-3-phosphate O-acyltransferase. This compound is then converted into a CPD-diacylglycerol through a CTP phosphatidate cytididyltransferase. CPD-diacylglycerol can be transformed either into an L-1-phosphatidylserine or an L-1-phosphatidylglycerol-phosphate through a phosphatidylserine synthase or a phosphatidylglycerophosphate synthase, respectively. The L-1-phosphatidylserine transforms into L-1-phosphatidylethanolamine through a phosphatidylserine decarboxylase. On the other hand, L-1-phosphatidylglycerol-phosphate gets transformed into an L-1-phosphatidyl-glycerol through a phosphatidylglycerophosphatase. These 2 products combine to produce a cardiolipin and an ethanolamine. The L-1 phosphatidyl-glycerol can also interact with cardiolipin synthase resulting in a glycerol and a cardiolipin.